One subsystem of 2702.178 (emmamglass/bacterialvaginosis_interactions), a genome-scale metabolic model of Gardnerella vaginalis: 5 reactions and 9 genes.
The model file names no subsystems; reactions are grouped by the subsystem or pathway that their identifiers have in BiGG, VMH, KEGG or MetaCyc, so a group may be only a fragment of its pathway.
Identifiers like gvg:HMPREF0421_20325 are KEGG genes, often of other species, which seem to stand in for this genome's matching genes.

- L-Glutamate + Phenylpyruvate ⇌ 2-Oxoglutarate + L-Phenylalanine in the cytosol. Phenylalanine Transaminase (EC 2.6.1.1, 2.6.1.5, 2.6.1.57), encoded by gvg:HMPREF0421_20325 or gvh:HMPREF9231_0222.
- 2-Phenylacetamide + H2O + H+ ⇌ NH3 + PACT in the cytosol. 2-phenylacetamide amidohydrolase (EC 3.5.1.4), encoded by lagg:B0E33_10030 or vei:Veis_0353.
- PACT + ATP + CoA → Phenylacetyl-CoA + PPi + AMP + 2 H+ in the cytosol. Phenylacetate-Coa Ligase (EC 6.2.1.30), encoded by dalk:DSCA_28400 or dov:DSCO28_35770 or dwd:DSCW_47150.
- Phenylpyruvate ⇌ enol-Phenylpyruvate in the cytosol. Phenylpyruvate keto-enol-isomerase (EC 5.3.2.1), encoded by nop:Nos7524_1812.
- NAD + CoA + Acetaldehyde ⇌ NADH + Acetyl-CoA + H+ in the cytosol. Acetaldehyde Dehydrogenase (Acetylating) (EC 1.2.1.10), encoded by gvh:HMPREF9231_0240.

Genes: dalk:DSCA_28400, dov:DSCO28_35770, dwd:DSCW_47150, gvg:HMPREF0421_20325, gvh:HMPREF9231_0222, lagg:B0E33_10030, vei:Veis_0353, nop:Nos7524_1812, gvh:HMPREF9231_0240

Subsystem: Phenylalanine metabolism